# Ubiquinone and other terpenoid-quinone biosynthesis - Klebsiella michiganensis HKOPL1
KEGG pathway koy00130
Organism: Klebsiella michiganensis HKOPL1 (Prokaryotes > Bacteria > Enterobacteria > Klebsiella)
Derived from the reference map by orthology, which does not show that the pathway is active here.
Class: Metabolism > Metabolism of cofactors and vitamins

[Menaquinone biosynthesis, chorismate (+ polyprenyl-PP) => menaquinol (module M00116, complete in this genome)]
1. Chorismate <=> Isochorismate (R01717, EC 5.4.4.2). Catalysed by isochorismate synthase: J415_23590; menaquinone-specific isochorismate synthase: J415_11340.
2. Isochorismate => 2-Succinyl-5-enolpyruvyl-6-hydroxy-3-cyclohexene-1-carboxylate. Isochorismate + 2-Oxoglutarate <=> 2-Succinyl-5-enolpyruvyl-6-hydroxy-3-cyclohexene-1-carboxylate + CO2 (R08165, EC 2.2.1.9). Catalysed by 2-succinyl-5-enolpyruvyl-6-hydroxy-3-cyclohexene-1-carboxylate synthase: J415_11345.
3. 2-Succinyl-5-enolpyruvyl-6-hydroxy-3-cyclohexene-1-carboxylate => (1R,6R)-6-Hydroxy-2-succinylcyclohexa-2,4-diene-1-carboxylate. 2-Succinyl-5-enolpyruvyl-6-hydroxy-3-cyclohexene-1-carboxylate <=> (1R,6R)-6-Hydroxy-2-succinylcyclohexa-2,4-diene-1-carboxylate + Pyruvate (R08166, EC 4.2.99.20). Catalysed by 2-succinyl-6-hydroxy-2,4-cyclohexadiene-1-carboxylate synthase: J415_11350.
4. (1R,6R)-6-Hydroxy-2-succinylcyclohexa-2,4-diene-1-carboxylate => 2-Succinylbenzoate. 2-Succinylbenzoate + H2O <=> (1R,6R)-6-Hydroxy-2-succinylcyclohexa-2,4-diene-1-carboxylate (R04031, EC 4.2.1.113). Catalysed by o-succinylbenzoate synthase: J415_11370.
5. 2-Succinylbenzoate => 2-Succinylbenzoyl-CoA. ATP + 2-Succinylbenzoate + CoA <=> AMP + Diphosphate + 2-Succinylbenzoyl-CoA (R04030, EC 6.2.1.26). Catalysed by o-succinylbenzoate---CoA ligase: J415_11375.
6. 2-Succinylbenzoyl-CoA <=> 1,4-Dihydroxy-2-naphthoyl-CoA. 2-Succinylbenzoyl-CoA <=> 1,4-Dihydroxy-2-naphthoyl-CoA + H2O (R07263, EC 4.1.3.36). Catalysed by naphthoate synthase: J415_11355.
7. 1,4-Dihydroxy-2-naphthoyl-CoA => 1,4-Dihydroxy-2-naphthoate. 1,4-Dihydroxy-2-naphthoyl-CoA + H2O <=> 1,4-Dihydroxy-2-naphthoate + CoA (R07262, EC 3.1.2.28). Catalysed by 1,4-dihydroxy-2-naphthoyl-CoA hydrolase: J415_14810.
8. 1,4-Dihydroxy-2-naphthoate + all-trans-Polyprenyl diphosphate => Demethylmenaquinol. all-trans-Polyprenyl diphosphate + 1,4-Dihydroxy-2-naphthoate <=> Demethylmenaquinol + Diphosphate + CO2 (R10757, EC 2.5.1.74). Catalysed by 1,4-dihydroxy-2-naphthoate polyprenyltransferase: J415_02475.
9. Demethylmenaquinol => Menaquinol. Demethylmenaquinol + S-Adenosyl-L-methionine <=> Menaquinol + S-Adenosyl-L-homocysteine (R09736, EC 2.1.1.163). Catalysed by demethylmenaquinone methyltransferase / 2-methoxy-6-polyprenyl-1,4-benzoquinol methylase: ubiE (J415_01970).

[Ubiquinone biosynthesis, O2-independent, prokaryotes, chorismate (+ polyprenyl-PP) => ubiquinol (module M00989, complete in this genome)]
1. Chorismate <=> 4-Hydroxybenzoate. 4-Hydroxybenzoate + Pyruvate <=> Chorismate (R01302, EC 4.1.3.40). Catalysed by chorismate lyase: J415_01505.
2. 4-Hydroxybenzoate + all-trans-Polyprenyl diphosphate => 4-Hydroxy-3-polyprenylbenzoate. all-trans-Polyprenyl diphosphate + 4-Hydroxybenzoate <=> 4-Hydroxy-3-polyprenylbenzoate + Diphosphate (R05000, EC 2.5.1.39). Catalysed by 4-hydroxybenzoate polyprenyltransferase: ubiA (J415_01500).
3. 4-Hydroxy-3-polyprenylbenzoate => 2-Polyprenylphenol. 2-Polyprenylphenol + CO2 <=> 4-Hydroxy-3-polyprenylbenzoate (R04985, EC 4.1.1.98). Catalysed by 4-hydroxy-3-polyprenylbenzoate decarboxylase: J415_01930; flavin prenyltransferase: J415_07435, J415_08700, J415_11080.
4. 2-Polyprenylphenol => 2-Polyprenyl-6-hydroxyphenol. 2-Polyprenylphenol + Prephenate + Acceptor <=> 2-Polyprenyl-6-hydroxyphenol + Phenylpyruvate + CO2 + Reduced acceptor (R13439, EC 1.97.1.15). Catalysed by 2-(all-trans-polyprenyl)phenol 6-hydroxylase (prephenate) UbiU: J415_06150; 2-(all-trans-polyprenyl)phenol 6-hydroxylase (prephenate) UbiV: J415_06145.
5. 2-Polyprenyl-6-hydroxyphenol => 2-Polyprenyl-6-methoxyphenol. 2-Polyprenyl-6-hydroxyphenol + S-Adenosyl-L-methionine <=> 2-Polyprenyl-6-methoxyphenol + S-Adenosyl-L-homocysteine (R08769, EC 2.1.1.222). Catalysed by 2-polyprenyl-6-hydroxyphenyl methylase / 3-demethylubiquinone-9 3-methyltransferase: J415_11510.
6. 2-Polyprenyl-6-methoxyphenol => 2-Methoxy-6-all-trans-polyprenyl-1,4-benzoquinol. 2-Polyprenyl-6-methoxyphenol + Prephenate + Acceptor <=> 2-Methoxy-6-all-trans-polyprenyl-1,4-benzoquinol + Phenylpyruvate + CO2 + Reduced acceptor (R13440, EC 1.97.1.15). Catalysed by 2-(all-trans-polyprenyl)phenol 6-hydroxylase (prephenate) UbiU: J415_06150; 2-(all-trans-polyprenyl)phenol 6-hydroxylase (prephenate) UbiV: J415_06145.
7. 2-Methoxy-6-all-trans-polyprenyl-1,4-benzoquinol => 5-Methoxy-2-methyl-3-(all-trans-polyprenyl)benzene-1,4-diol. S-Adenosyl-L-methionine + 2-Methoxy-6-all-trans-polyprenyl-1,4-benzoquinol <=> S-Adenosyl-L-homocysteine + 5-Methoxy-2-methyl-3-(all-trans-polyprenyl)benzene-1,4-diol (R09737, EC 2.1.1.201). Catalysed by demethylmenaquinone methyltransferase / 2-methoxy-6-polyprenyl-1,4-benzoquinol methylase: ubiE.
8. 5-Methoxy-2-methyl-3-(all-trans-polyprenyl)benzene-1,4-diol => 3-Demethylubiquinol. 5-Methoxy-2-methyl-3-(all-trans-polyprenyl)benzene-1,4-diol + Prephenate + Acceptor <=> 3-Demethylubiquinol + Phenylpyruvate + CO2 + Reduced acceptor (R13441, EC 1.97.1.15). Catalysed by 2-(all-trans-polyprenyl)phenol 6-hydroxylase (prephenate) UbiU: J415_06150; 2-(all-trans-polyprenyl)phenol 6-hydroxylase (prephenate) UbiV: J415_06145.
9. 3-Demethylubiquinol => Ubiquinol. S-Adenosyl-L-methionine + 3-Demethylubiquinol <=> S-Adenosyl-L-homocysteine + Ubiquinol (R12657, EC 2.1.1.64). Catalysed by 2-polyprenyl-6-hydroxyphenyl methylase / 3-demethylubiquinone-9 3-methyltransferase: J415_11510.

[Ubiquinone biosynthesis, prokaryotes, chorismate (+ polyprenyl-PP) => ubiquinol (module M00117, partly present)]
1. Chorismate <=> 4-Hydroxybenzoate. Reaction R01302 (J415_01505), as in step 1 of module M00989.
2. 4-Hydroxybenzoate + all-trans-Polyprenyl diphosphate => 4-Hydroxy-3-polyprenylbenzoate. Reaction R05000 (ubiA), as in step 2 of module M00989.
3. 4-Hydroxy-3-polyprenylbenzoate => 2-Polyprenylphenol. Reaction R04985 (J415_01930, J415_07435, J415_08700, J415_11080), as in step 3 of module M00989.
4. 2-Polyprenylphenol => 2-Polyprenyl-6-hydroxyphenol. Reaction R08768. No gene is listed for this step.
5. 2-Polyprenyl-6-hydroxyphenol => 2-Polyprenyl-6-methoxyphenol. Reaction R08769 (J415_11510), as in step 5 of module M00989.
6. 2-Polyprenyl-6-methoxyphenol => 2-Methoxy-6-all-trans-polyprenyl-1,4-benzoquinol. 2-Polyprenyl-6-methoxyphenol + Oxygen <=> 2-Methoxy-6-all-trans-polyprenyl-1,4-benzoquinol + H2O (R12658, EC 1.14.13.-). Catalysed by 2-octaprenyl-6-methoxyphenol hydroxylase: J415_07280.
7. 2-Methoxy-6-all-trans-polyprenyl-1,4-benzoquinol => 5-Methoxy-2-methyl-3-(all-trans-polyprenyl)benzene-1,4-diol. Reaction R09737 (ubiE), as in step 7 of module M00989.
8. 5-Methoxy-2-methyl-3-(all-trans-polyprenyl)benzene-1,4-diol => 3-Demethylubiquinol. 5-Methoxy-2-methyl-3-(all-trans-polyprenyl)benzene-1,4-diol + Reduced acceptor + Oxygen <=> 3-Demethylubiquinol + Acceptor + H2O (R12067, EC 1.14.99.60). Catalysed by 3-demethoxyubiquinol 3-hydroxylase: ubiF (J415_23205).
9. 3-Demethylubiquinol => Ubiquinol. Reaction R12657 (J415_11510), as in step 9 of module M00989.

[Further reactions]
- Phylloquinone => Phylloquinol. Phylloquinone + NADH + H+ <=> Phylloquinol + NAD+ (R03816, EC 1.6.5.2). Catalysed by NAD(P)H dehydrogenase (quinone): J415_01125, J415_27925; NAD(P)H dehydrogenase (quinone): J415_20575; NAD(P)H dehydrogenase (quinone): J415_00730.
- Links 2-Polyprenyl-3-methyl-6-methoxy-1,4-benzoquinone and 2-Polyprenyl-3-methyl-5-hydroxy-6-methoxy-1,4-benzoquinone. 2-Polyprenyl-3-methyl-6-methoxy-1,4-benzoquinone + Reduced acceptor + Oxygen <=> 2-Polyprenyl-3-methyl-5-hydroxy-6-methoxy-1,4-benzoquinone + Acceptor + H2O (R08775, EC 1.14.13.-). Catalysed by 3-demethoxyubiquinol 3-hydroxylase: ubiF.
- Menaquinone => Menaquinol. Menaquinone + H+ + NADH <=> Menaquinol + NAD+ (R02964, EC 1.6.5.2). Catalysed by NAD(P)H dehydrogenase (quinone): J415_01125, J415_27925; NAD(P)H dehydrogenase (quinone): J415_20575; NAD(P)H dehydrogenase (quinone): J415_00730.
- 2-Polyprenyl-6-methoxyphenol + Oxygen <=> 2-Polyprenyl-6-methoxy-1,4-benzoquinone + H2O (R08773, EC 1.14.13.-). Catalysed by 2-octaprenyl-6-methoxyphenol hydroxylase: J415_07280.
- 2-Polyprenyl-6-methoxy-1,4-benzoquinone + S-Adenosyl-L-methionine <=> 2-Polyprenyl-3-methyl-6-methoxy-1,4-benzoquinone + S-Adenosyl-L-homocysteine (R08774). Catalysed by demethylmenaquinone methyltransferase / 2-methoxy-6-polyprenyl-1,4-benzoquinol methylase: ubiE.

[Other genes on the map]
- J415_06155: lipid carrier protein [K24843]

[Modules complete in this genome]
- Menaquinone biosynthesis, chorismate (+ polyprenyl-PP) => menaquinol (M00116)
- Ubiquinone biosynthesis, O2-independent, prokaryotes, chorismate (+ polyprenyl-PP) => ubiquinol (M00989)
